Pathway: RNA degradation - Candidatus Portiera aleyrodidarum BT-QVLC
KEGG pathway plr03018
Organism: Candidatus Portiera aleyrodidarum BT-QVLC (Prokaryotes > Bacteria > other Gammaproteobacteria > Portiera)
Projected from a reference pathway through KEGG orthologs, so not all of it need apply to this organism.
Class: Genetic Information Processing > Folding, sorting and degradation

[Genes]
pnp (PAQ_140): polyribonucleotide nucleotidyltransferase [K00962; EC 2.7.7.8]
rho (PAQ_175): transcription termination factor Rho [K03628]
dnaK (PAQ_001): molecular chaperone DnaK [K04043]
groEL (PAQ_238): chaperonin GroEL [K04077; EC 5.6.1.7]
rne (PAQ_165): ribonuclease E [K08300; EC 3.1.26.12]
